output_orthofinder_from_UTI89 (PaulineGHG/aucomana): superpathway of glucose and xylose degradation
Organism: an organism or community that the file does not name
7 reactions and 12 genes.

1. enolase (2PGADEHYDRAT-RXN)
   2-phospho-D-glycerate <=> H2O + phosphoenolpyruvate  (cytosol)
   Genes: ECIAI1_2887

2. pyruvate kinase II (PEPDEPHOS-RXN)
   H+ + phosphoenolpyruvate + ADP => pyruvate + ATP  (cytosol)
   Genes: (ECIAI1_1927) or (ECIAI1_1728)

3. D-lactate dehydrogenase (DLACTDEHYDROGNAD-RXN)
   (R)-lactate + NAD+ <=> pyruvate + NADH + H+  (cytosol)
   Genes: (ECIAI1_1380) or (ECIAI1_2211)

4. transketolase II (2TRANSKETO-RXN)
   D-erythrose 4-phosphate + D-xylulose 5-phosphate <=> β-D-fructofuranose 6-phosphate + D-glyceraldehyde 3-phosphate  (cytosol)
   Genes: (ECIAI1_2513) or (ECIAI1_3060) or (ECIAI1_2513)

5. glyceraldehyde-3-phosphate dehydrogenase A (GAPOXNPHOSPHN-RXN)
   D-glyceraldehyde 3-phosphate + phosphate + NAD+ <=> H+ + 3-phospho-D-glyceroyl phosphate + NADH  (cytosol)
   Genes: (ECIAI1_1843) or (ECIAI1_1411)

6. phosphoglycerate kinase (PHOSGLYPHOS-RXN)
   3-phospho-D-glycerate + ATP <=> 3-phospho-D-glyceroyl phosphate + ADP  (cytosol)
   Genes: ECIAI1_3046

7. phosphoglycerate mutase 1 (3PGAREARR-RXN)
   2-phospho-D-glycerate <=> 3-phospho-D-glycerate  (cytosol)
   Genes: (ECIAI1_0723) or (ECIAI1_3785)

Genes: ECIAI1_2887, ECIAI1_2513, ECIAI1_3060, ECIAI1_0723, ECIAI1_3785, ECIAI1_1380, ECIAI1_2211, ECIAI1_1843, ECIAI1_1411, ECIAI1_1927, ECIAI1_1728, ECIAI1_3046